One subsystem of SRR9275342.asm1 (Gibbons-Lab/2021_microbiome_course_data), a genome-scale metabolic model of an organism or community that the file does not name: 4 reactions and 2 genes.
The model file names no subsystems; reactions are grouped by the subsystem or pathway that their identifiers have in BiGG, VMH, KEGG or MetaCyc, so a group may be only a fragment of its pathway.

1. Alpha-glucuronidase, de-branching xylan
   H2O + Xylan (4 backbone units, 1 glcur side chain) <-> D-Glucuronate + Xylotetraose  (cytosol)

2. Exo-xylosidase
   3 H2O + Xylotetraose <-> 4 D-Xylose  (cytosol)
   Genes: k141_28_4 or k141_28_7

3. Exo-xylosidase
   2 H2O + Xylotriose <-> 3 D-Xylose  (cytosol)
   Genes: k141_28_4 or k141_28_7

4. Exo-xylosidase
   H2O + Xylobiose <-> 2 D-Xylose  (cytosol)
   Genes: k141_28_4 or k141_28_7

Genes: k141_28_4, k141_28_7

Subsystem: Xylan Metabolism